One subsystem of modelKMX_PH20 (edkerk/pcSecYeastSpecies), a genome-scale metabolic model of an organism or community that the file does not name: 21473 reactions and 269 genes (part 70 of 102).
The model file names no subsystems; reactions are grouped by the subsystem or pathway that their identifiers have in BiGG, VMH, KEGG or MetaCyc, so a group may be only a fragment of its pathway.

- KLMA_80071_folding [cell envelope] -> r 1465 8 fwd complex [cytoplasm]. r_1465_8_fwd_complex_formation, no gene assigned.
- KLMA_80071_folding [cell envelope] -> r 1465 8 rvs complex [cytoplasm]. r_1465_8_rvs_complex_formation, no gene assigned.
- KLMA_80071_folding [cell envelope] -> r 1467 5 fwd complex [cytoplasm]. r_1467_5_fwd_complex_formation, no gene assigned.
- KLMA_80071_folding [cell envelope] -> r 1467 5 rvs complex [cytoplasm]. r_1467_5_rvs_complex_formation, no gene assigned.
- KLMA_80071_folding [cell envelope] -> r 1468 8 fwd complex [cytoplasm]. r_1468_8_fwd_complex_formation, no gene assigned.
- KLMA_80071_folding [cell envelope] -> r 1468 8 rvs complex [cytoplasm]. r_1468_8_rvs_complex_formation, no gene assigned.
- KLMA_80071_folding [cell envelope] -> r 1469 8 fwd complex [cytoplasm]. r_1469_8_fwd_complex_formation, no gene assigned.
- KLMA_80071_folding [cell envelope] -> r 1469 8 rvs complex [cytoplasm]. r_1469_8_rvs_complex_formation, no gene assigned.
- KLMA_80071_folding [cell envelope] -> r 1471 8 fwd complex [cytoplasm]. r_1471_8_fwd_complex_formation, no gene assigned.
- KLMA_80071_folding [cell envelope] -> r 1471 8 rvs complex [cytoplasm]. r_1471_8_rvs_complex_formation, no gene assigned.
- KLMA_80071_folding [cell envelope] -> r 1472 8 fwd complex [cytoplasm]. r_1472_8_fwd_complex_formation, no gene assigned.
- KLMA_80071_folding [cell envelope] -> r 1472 8 rvs complex [cytoplasm]. r_1472_8_rvs_complex_formation, no gene assigned.
- KLMA_80071_folding [cell envelope] -> r 1473 8 fwd complex [cytoplasm]. r_1473_8_fwd_complex_formation, no gene assigned.
- KLMA_80071_folding [cell envelope] -> r 1473 8 rvs complex [cytoplasm]. r_1473_8_rvs_complex_formation, no gene assigned.
- KLMA_80071_folding [cell envelope] -> r 1474 8 fwd complex [cytoplasm]. r_1474_8_fwd_complex_formation, no gene assigned.
- KLMA_80071_folding [cell envelope] -> r 1474 8 rvs complex [cytoplasm]. r_1474_8_rvs_complex_formation, no gene assigned.
- KLMA_80071_folding [cell envelope] -> r 1475 8 fwd complex [cytoplasm]. r_1475_8_fwd_complex_formation, no gene assigned.
- KLMA_80071_folding [cell envelope] -> r 1475 8 rvs complex [cytoplasm]. r_1475_8_rvs_complex_formation, no gene assigned.
- KLMA_80071_folding [cell envelope] -> r 1478 7 fwd complex [cytoplasm]. r_1478_7_fwd_complex_formation, no gene assigned.
- KLMA_80071_folding [cell envelope] -> r 1478 7 rvs complex [cytoplasm]. r_1478_7_rvs_complex_formation, no gene assigned.
- KLMA_80071_folding [cell envelope] -> r 1479 8 fwd complex [cytoplasm]. r_1479_8_fwd_complex_formation, no gene assigned.
- KLMA_80071_folding [cell envelope] -> r 1479 8 rvs complex [cytoplasm]. r_1479_8_rvs_complex_formation, no gene assigned.
- KLMA_80071_folding [cell envelope] -> r 1487 1 fwd complex [cytoplasm]. r_1487_1_fwd_complex_formation, no gene assigned.
- KLMA_80071_folding [cell envelope] -> r 1487 1 rvs complex [cytoplasm]. r_1487_1_rvs_complex_formation, no gene assigned.
- H2O [cytoplasm] + KLMA 80074 translocate 3 [cytoplasm] -> KLMA_80074 [endoplasmic reticulum] + KLMA_80074_sp [endoplasmic reticulum]. KLMA_80074 Signal peptidase, no gene assigned.
- 3 Glucose(3)Mannose(9)GlucoseNAc(2)-PP-dolichol [endoplasmic reticulum] + KLMA_80074 [endoplasmic reticulum] -> 3 dolichyl phosphate[endoplasmic reticulum] + KLMA_80074_G3M9 [endoplasmic reticulum]. KLMA_80074_ERNG_NG_OSTC_complex ER N-glycosylation, no gene assigned.
- KLMA_80074_sp [endoplasmic reticulum] -> KLMA 80074 sp [cytoplasm]. KLMA_80074_export sp to cytosol, no gene assigned.
- 8 Ubiquitin for Transfer [cytoplasm] + KLMA_80074_M9_misf_G5 [endoplasmic reticulum] -> 8 Ubiquitin [cytoplasm] + KLMA 80074 M9 misf G6 [cytoplasm]. KLMA_80074_M9_Survaliancecplx formation of misfoled protein_Yos9p_Hrd1p_Hrd3p, no gene assigned.
- KLMA 80074 M9 misf G6 [cytoplasm] -> 6 N-acetyl-alpha-D-glucosamine 1-phosphate [cytoplasm] + 21 D-mannose [endoplasmic reticulum] + KLMA 80074 misfolding [cytoplasm]. KLMA 80074 M9 ERAD sec Dsk2p Rad23p Png1p Uba1p complex, no gene assigned.
- H2O [cytoplasm] + GTP [cytoplasm] + KLMA 80074 M8 GNG G4 mature[Golgi] [Golgi] -> H+ [cytoplasm] + phosphate [cytoplasm] + GDP [cytoplasm] + KLMA_80074_folding [cell envelope]. KLMA 80074 M8 GNG G4 mature LDSV Arf1p Sec3p Sec5p Sec6p Sec8p Sec10p Sec15p Exo70p Exo84p Sec4p Chc1p Clc1p, no gene assigned.
- KLMA_80074_folding [cell envelope] -> r 1310 9 fwd complex [cytoplasm]. r_1310_9_fwd_complex_formation, no gene assigned.
- KLMA_80074_folding [cell envelope] -> r 1310 9 rvs complex [cytoplasm]. r_1310_9_rvs_complex_formation, no gene assigned.
- KLMA_80074_folding [cell envelope] -> r 1360 9 fwd complex [cytoplasm]. r_1360_9_fwd_complex_formation, no gene assigned.
- KLMA_80074_folding [cell envelope] -> r 1360 9 rvs complex [cytoplasm]. r_1360_9_rvs_complex_formation, no gene assigned.
- KLMA_80074_folding [cell envelope] -> r 1478 21 fwd complex [cytoplasm]. r_1478_21_fwd_complex_formation, no gene assigned.
- KLMA_80074_folding [cell envelope] -> r 1478 21 rvs complex [cytoplasm]. r_1478_21_rvs_complex_formation, no gene assigned.
- 14 ATP [cytoplasm] + 14 H2O [cytoplasm] + KLMA 80101 translocate 3 [cytoplasm] -> 14 H+ [cytoplasm] + 14 ADP [cytoplasm] + 14 phosphate [cytoplasm] + KLMA_80101 [endoplasmic reticulum]. KLMA_80101_Post_translation_PSTA_sec_BIP_NEFS_complex, no gene assigned.
- 8 Ubiquitin for Transfer [cytoplasm] + KLMA_80101_misf_G5 [endoplasmic reticulum] -> 8 Ubiquitin [cytoplasm] + KLMA 80101 misf G6 [cytoplasm]. KLMA_80101_Survaliancecplx formation of misfoled protein_Yos9p_Hrd1p_Hrd3p, no gene assigned.
- H2O [cytoplasm] + GTP [cytoplasm] + KLMA 80101 mature[Golgi] [Golgi] -> H+ [cytoplasm] + phosphate [cytoplasm] + GDP [cytoplasm] + KLMA_80101_folding [cell envelope]. KLMA 80101 mature LDSV Arf1p Sec3p Sec5p Sec6p Sec8p Sec10p Sec15p Exo70p Exo84p Sec4p Chc1p Clc1p, no gene assigned.
- KLMA_80101_folding [cell envelope] -> r 1321 25 fwd complex [cytoplasm]. r_1321_25_fwd_complex_formation, no gene assigned.
- KLMA_80101_folding [cell envelope] -> r 1321 25 rvs complex [cytoplasm]. r_1321_25_rvs_complex_formation, no gene assigned.
- KLMA_80101_folding [cell envelope] -> r 1323 25 fwd complex [cytoplasm]. r_1323_25_fwd_complex_formation, no gene assigned.
- KLMA_80101_folding [cell envelope] -> r 1323 25 rvs complex [cytoplasm]. r_1323_25_rvs_complex_formation, no gene assigned.
- KLMA_80101_folding [cell envelope] -> r 1324 25 fwd complex [cytoplasm]. r_1324_25_fwd_complex_formation, no gene assigned.
- KLMA_80101_folding [cell envelope] -> r 1324 25 rvs complex [cytoplasm]. r_1324_25_rvs_complex_formation, no gene assigned.
- KLMA_80101_folding [cell envelope] -> r 1326 15 fwd complex [cytoplasm]. r_1326_15_fwd_complex_formation, no gene assigned.
- KLMA_80101_folding [cell envelope] -> r 1326 15 rvs complex [cytoplasm]. r_1326_15_rvs_complex_formation, no gene assigned.
- KLMA_80101_folding [cell envelope] -> r 1331 25 fwd complex [cytoplasm]. r_1331_25_fwd_complex_formation, no gene assigned.
- KLMA_80101_folding [cell envelope] -> r 1331 25 rvs complex [cytoplasm]. r_1331_25_rvs_complex_formation, no gene assigned.
- KLMA_80101_folding [cell envelope] -> r 1334 25 fwd complex [cytoplasm]. r_1334_25_fwd_complex_formation, no gene assigned.
- KLMA_80101_folding [cell envelope] -> r 1334 25 rvs complex [cytoplasm]. r_1334_25_rvs_complex_formation, no gene assigned.
- KLMA_80101_folding [cell envelope] -> r 1335 25 fwd complex [cytoplasm]. r_1335_25_fwd_complex_formation, no gene assigned.
- KLMA_80101_folding [cell envelope] -> r 1335 25 rvs complex [cytoplasm]. r_1335_25_rvs_complex_formation, no gene assigned.
- KLMA_80101_folding [cell envelope] -> r 1336 25 fwd complex [cytoplasm]. r_1336_25_fwd_complex_formation, no gene assigned.
- KLMA_80101_folding [cell envelope] -> r 1336 25 rvs complex [cytoplasm]. r_1336_25_rvs_complex_formation, no gene assigned.
- KLMA_80101_folding [cell envelope] -> r 1337 25 fwd complex [cytoplasm]. r_1337_25_fwd_complex_formation, no gene assigned.
- KLMA_80101_folding [cell envelope] -> r 1337 25 rvs complex [cytoplasm]. r_1337_25_rvs_complex_formation, no gene assigned.
- KLMA_80101_folding [cell envelope] -> r 1338 25 fwd complex [cytoplasm]. r_1338_25_fwd_complex_formation, no gene assigned.
- KLMA_80101_folding [cell envelope] -> r 1338 25 rvs complex [cytoplasm]. r_1338_25_rvs_complex_formation, no gene assigned.
- KLMA_80101_folding [cell envelope] -> r 1339 25 fwd complex [cytoplasm]. r_1339_25_fwd_complex_formation, no gene assigned.
- KLMA_80101_folding [cell envelope] -> r 1339 25 rvs complex [cytoplasm]. r_1339_25_rvs_complex_formation, no gene assigned.
- KLMA_80101_folding [cell envelope] -> r 1343 25 fwd complex [cytoplasm]. r_1343_25_fwd_complex_formation, no gene assigned.
- KLMA_80101_folding [cell envelope] -> r 1343 25 rvs complex [cytoplasm]. r_1343_25_rvs_complex_formation, no gene assigned.
- KLMA_80101_folding [cell envelope] -> r 1344 25 fwd complex [cytoplasm]. r_1344_25_fwd_complex_formation, no gene assigned.
- KLMA_80101_folding [cell envelope] -> r 1344 25 rvs complex [cytoplasm]. r_1344_25_rvs_complex_formation, no gene assigned.
- KLMA_80101_folding [cell envelope] -> r 1350 25 fwd complex [cytoplasm]. r_1350_25_fwd_complex_formation, no gene assigned.
- KLMA_80101_folding [cell envelope] -> r 1350 25 rvs complex [cytoplasm]. r_1350_25_rvs_complex_formation, no gene assigned.
- KLMA_80101_folding [cell envelope] -> r 1355 25 fwd complex [cytoplasm]. r_1355_25_fwd_complex_formation, no gene assigned.
- KLMA_80101_folding [cell envelope] -> r 1355 25 rvs complex [cytoplasm]. r_1355_25_rvs_complex_formation, no gene assigned.
- KLMA_80101_folding [cell envelope] -> r 1380 23 fwd complex [cytoplasm]. r_1380_23_fwd_complex_formation, no gene assigned.
- KLMA_80101_folding [cell envelope] -> r 1380 23 rvs complex [cytoplasm]. r_1380_23_rvs_complex_formation, no gene assigned.
- KLMA_80101_folding [cell envelope] -> r 1381 23 fwd complex [cytoplasm]. r_1381_23_fwd_complex_formation, no gene assigned.
- KLMA_80101_folding [cell envelope] -> r 1381 23 rvs complex [cytoplasm]. r_1381_23_rvs_complex_formation, no gene assigned.
- KLMA_80101_folding [cell envelope] -> r 1382 26 fwd complex [cytoplasm]. r_1382_26_fwd_complex_formation, no gene assigned.
- KLMA_80101_folding [cell envelope] -> r 1382 26 rvs complex [cytoplasm]. r_1382_26_rvs_complex_formation, no gene assigned.
- KLMA_80101_folding [cell envelope] -> r 1390 25 fwd complex [cytoplasm]. r_1390_25_fwd_complex_formation, no gene assigned.
- KLMA_80101_folding [cell envelope] -> r 1390 25 rvs complex [cytoplasm]. r_1390_25_rvs_complex_formation, no gene assigned.
- KLMA_80101_folding [cell envelope] -> r 1392 16 fwd complex [cytoplasm]. r_1392_16_fwd_complex_formation, no gene assigned.
- KLMA_80101_folding [cell envelope] -> r 1392 16 rvs complex [cytoplasm]. r_1392_16_rvs_complex_formation, no gene assigned.
- KLMA_80101_folding [cell envelope] -> r 1395 15 fwd complex [cytoplasm]. r_1395_15_fwd_complex_formation, no gene assigned.
- KLMA_80101_folding [cell envelope] -> r 1395 15 rvs complex [cytoplasm]. r_1395_15_rvs_complex_formation, no gene assigned.
- KLMA_80101_folding [cell envelope] -> r 1398 25 fwd complex [cytoplasm]. r_1398_25_fwd_complex_formation, no gene assigned.
- KLMA_80101_folding [cell envelope] -> r 1398 25 rvs complex [cytoplasm]. r_1398_25_rvs_complex_formation, no gene assigned.
- KLMA_80101_folding [cell envelope] -> r 1562 27 fwd complex [cytoplasm]. r_1562_27_fwd_complex_formation, no gene assigned.
- KLMA_80101_folding [cell envelope] -> r 1562 27 rvs complex [cytoplasm]. r_1562_27_rvs_complex_formation, no gene assigned.
- KLMA_80101_folding [cell envelope] -> r 1568 27 fwd complex [cytoplasm]. r_1568_27_fwd_complex_formation, no gene assigned.
- KLMA_80101_folding [cell envelope] -> r 1568 27 rvs complex [cytoplasm]. r_1568_27_rvs_complex_formation, no gene assigned.
- KLMA_80101_folding [cell envelope] -> r 1569 27 fwd complex [cytoplasm]. r_1569_27_fwd_complex_formation, no gene assigned.
- KLMA_80101_folding [cell envelope] -> r 1569 27 rvs complex [cytoplasm]. r_1569_27_rvs_complex_formation, no gene assigned.
- H2O [cytoplasm] + KLMA 80106 translocate 3 [cytoplasm] -> KLMA_80106 [endoplasmic reticulum] + KLMA_80106_sp [endoplasmic reticulum]. KLMA_80106 Signal peptidase, no gene assigned.
- 2 Glucose(3)Mannose(9)GlucoseNAc(2)-PP-dolichol [endoplasmic reticulum] + KLMA_80106 [endoplasmic reticulum] -> 2 dolichyl phosphate[endoplasmic reticulum] + KLMA_80106_G3M9 [endoplasmic reticulum]. KLMA_80106_ERNG_NG_OSTC_complex ER N-glycosylation, no gene assigned.
- KLMA_80106_sp [endoplasmic reticulum] -> KLMA 80106 sp [cytoplasm]. KLMA_80106_export sp to cytosol, no gene assigned.
- 8 Ubiquitin for Transfer [cytoplasm] + KLMA_80106_M9_misf_G5 [endoplasmic reticulum] -> 8 Ubiquitin [cytoplasm] + KLMA 80106 M9 misf G6 [cytoplasm]. KLMA_80106_M9_Survaliancecplx formation of misfoled protein_Yos9p_Hrd1p_Hrd3p, no gene assigned.
- KLMA 80106 M9 misf G6 [cytoplasm] -> 4 N-acetyl-alpha-D-glucosamine 1-phosphate [cytoplasm] + 14 D-mannose [endoplasmic reticulum] + KLMA 80106 misfolding [cytoplasm]. KLMA 80106 M9 ERAD sec Dsk2p Rad23p Png1p Uba1p complex, no gene assigned.
- H2O [cytoplasm] + GTP [cytoplasm] + KLMA 80106 M8 GNG G4 mature[Golgi] [Golgi] -> H+ [cytoplasm] + phosphate [cytoplasm] + GDP [cytoplasm] + KLMA_80106_folding [cell envelope]. KLMA 80106 M8 GNG G4 mature LDSV Arf1p Sec3p Sec5p Sec6p Sec8p Sec10p Sec15p Exo70p Exo84p Sec4p Chc1p Clc1p, no gene assigned.
- KLMA_80106_folding [cell envelope] -> r 1405 3 fwd complex [cytoplasm]. r_1405_3_fwd_complex_formation, no gene assigned.
- KLMA_80106_folding [cell envelope] -> r 1405 3 rvs complex [cytoplasm]. r_1405_3_rvs_complex_formation, no gene assigned.
- KLMA_80106_folding [cell envelope] -> r 1407 3 fwd complex [cytoplasm]. r_1407_3_fwd_complex_formation, no gene assigned.
- KLMA_80106_folding [cell envelope] -> r 1407 3 rvs complex [cytoplasm]. r_1407_3_rvs_complex_formation, no gene assigned.
- KLMA_80106_folding [cell envelope] -> r 1409 3 fwd complex [cytoplasm]. r_1409_3_fwd_complex_formation, no gene assigned.
- KLMA_80106_folding [cell envelope] -> r 1409 3 rvs complex [cytoplasm]. r_1409_3_rvs_complex_formation, no gene assigned.
- KLMA_80106_folding [cell envelope] -> r 1418 4 fwd complex [cytoplasm]. r_1418_4_fwd_complex_formation, no gene assigned.
- KLMA_80106_folding [cell envelope] -> r 1418 4 rvs complex [cytoplasm]. r_1418_4_rvs_complex_formation, no gene assigned.
- KLMA_80106_folding [cell envelope] -> r 1419 3 fwd complex [cytoplasm]. r_1419_3_fwd_complex_formation, no gene assigned.
- KLMA_80106_folding [cell envelope] -> r 1419 3 rvs complex [cytoplasm]. r_1419_3_rvs_complex_formation, no gene assigned.
- KLMA_80106_folding [cell envelope] -> r 1424 4 fwd complex [cytoplasm]. r_1424_4_fwd_complex_formation, no gene assigned.
- KLMA_80106_folding [cell envelope] -> r 1424 4 rvs complex [cytoplasm]. r_1424_4_rvs_complex_formation, no gene assigned.
- KLMA_80106_folding [cell envelope] -> r 1425 11 fwd complex [cytoplasm]. r_1425_11_fwd_complex_formation, no gene assigned.
- KLMA_80106_folding [cell envelope] -> r 1425 11 rvs complex [cytoplasm]. r_1425_11_rvs_complex_formation, no gene assigned.
- KLMA_80106_folding [cell envelope] -> r 1430 3 fwd complex [cytoplasm]. r_1430_3_fwd_complex_formation, no gene assigned.
- KLMA_80106_folding [cell envelope] -> r 1430 3 rvs complex [cytoplasm]. r_1430_3_rvs_complex_formation, no gene assigned.
- KLMA_80106_folding [cell envelope] -> r 1431 3 fwd complex [cytoplasm]. r_1431_3_fwd_complex_formation, no gene assigned.
- KLMA_80106_folding [cell envelope] -> r 1431 3 rvs complex [cytoplasm]. r_1431_3_rvs_complex_formation, no gene assigned.
- KLMA_80106_folding [cell envelope] -> r 1442 3 fwd complex [cytoplasm]. r_1442_3_fwd_complex_formation, no gene assigned.
- KLMA_80106_folding [cell envelope] -> r 1442 3 rvs complex [cytoplasm]. r_1442_3_rvs_complex_formation, no gene assigned.
- KLMA_80106_folding [cell envelope] -> r 1448 2 fwd complex [cytoplasm]. r_1448_2_fwd_complex_formation, no gene assigned.
- KLMA_80106_folding [cell envelope] -> r 1448 2 rvs complex [cytoplasm]. r_1448_2_rvs_complex_formation, no gene assigned.
- KLMA_80106_folding [cell envelope] -> r 1449 2 fwd complex [cytoplasm]. r_1449_2_fwd_complex_formation, no gene assigned.
- KLMA_80106_folding [cell envelope] -> r 1449 2 rvs complex [cytoplasm]. r_1449_2_rvs_complex_formation, no gene assigned.
- KLMA_80106_folding [cell envelope] -> r 1457 10 fwd complex [cytoplasm]. r_1457_10_fwd_complex_formation, no gene assigned.
- KLMA_80106_folding [cell envelope] -> r 1457 10 rvs complex [cytoplasm]. r_1457_10_rvs_complex_formation, no gene assigned.
- KLMA_80106_folding [cell envelope] -> r 1480 3 fwd complex [cytoplasm]. r_1480_3_fwd_complex_formation, no gene assigned.
- KLMA_80106_folding [cell envelope] -> r 1480 3 rvs complex [cytoplasm]. r_1480_3_rvs_complex_formation, no gene assigned.
- KLMA_80106_folding [cell envelope] -> r 1495 3 fwd complex [cytoplasm]. r_1495_3_fwd_complex_formation, no gene assigned.
- KLMA_80106_folding [cell envelope] -> r 1495 3 rvs complex [cytoplasm]. r_1495_3_rvs_complex_formation, no gene assigned.
- KLMA_80106_folding [cell envelope] -> r 1496 3 fwd complex [cytoplasm]. r_1496_3_fwd_complex_formation, no gene assigned.
- KLMA_80106_folding [cell envelope] -> r 1496 3 rvs complex [cytoplasm]. r_1496_3_rvs_complex_formation, no gene assigned.
- H2O [cytoplasm] + KLMA 80122 translocate 3 [cytoplasm] -> KLMA_80122 [endoplasmic reticulum] + KLMA_80122_sp [endoplasmic reticulum]. KLMA_80122 Signal peptidase, no gene assigned.
- KLMA_80122_sp [endoplasmic reticulum] -> KLMA 80122 sp [cytoplasm]. KLMA_80122_export sp to cytosol, no gene assigned.
- 8 Ubiquitin for Transfer [cytoplasm] + KLMA_80122_GPI_G6_OG_M1_M9_misf_G5 [endoplasmic reticulum] -> 8 Ubiquitin [cytoplasm] + KLMA 80122 GPI G6 OG M1 M9 misf G6 [cytoplasm]. KLMA_80122_GPI_G6_OG_M1_M9_Survaliancecplx formation of misfoled protein_Yos9p_Hrd1p_Hrd3p, no gene assigned.
- KLMA 80122 GPI G6 OG M1 M9 misf G6 [cytoplasm] -> 2 N-acetyl-alpha-D-glucosamine 1-phosphate [cytoplasm] + 8 D-mannose [endoplasmic reticulum] + KLMA 80122 misfolding [cytoplasm]. KLMA 80122 GPI G6 OG M1 M9 ERAD sec Dsk2p Rad23p Png1p Uba1p complex, no gene assigned.
- 4 H2O [cytoplasm] + 4 GTP [cytoplasm] + KLMA 80122 GPI G6 OG M1 M8 GNG G4 GOG G2 mature[Golgi] [Golgi] -> 4 H+ [cytoplasm] + 4 phosphate [cytoplasm] + 4 GDP [cytoplasm] + KLMA_80122_folding [vacuolar membrane]. KLMA_80122_GPI_G6_OG_M1_M8_GNG_G4_GOG_G2_mature_Direct vacuol transit pathway_Apl6p_Aps3p_Apm3p_Apl5p_Vam3p_Clc1p_Chc1p_Arf1p_Swa2p_Vps1p, no gene assigned.
- KLMA_80122_folding [vacuolar membrane] -> r 1318 7 complex [cytoplasm]. r_1318_7_complex_formation, no gene assigned.
- KLMA_80122_folding [vacuolar membrane] -> r 1319 7 fwd complex [cytoplasm]. r_1319_7_fwd_complex_formation, no gene assigned.
- KLMA_80122_folding [vacuolar membrane] -> r 1319 7 rvs complex [cytoplasm]. r_1319_7_rvs_complex_formation, no gene assigned.
- KLMA_80122_folding [vacuolar membrane] -> r 1327 7 complex [cytoplasm]. r_1327_7_complex_formation, no gene assigned.
- KLMA_80122_folding [vacuolar membrane] -> r 1330 7 complex [cytoplasm]. r_1330_7_complex_formation, no gene assigned.
- KLMA_80122_folding [vacuolar membrane] -> r 1342 7 complex [cytoplasm]. r_1342_7_complex_formation, no gene assigned.
- KLMA_80122_folding [vacuolar membrane] -> r 1354 7 complex [cytoplasm]. r_1354_7_complex_formation, no gene assigned.
- KLMA_80122_folding [vacuolar membrane] -> r 1356 5 complex [cytoplasm]. r_1356_5_complex_formation, no gene assigned.
- KLMA_80122_folding [vacuolar membrane] -> r 1357 8 complex [cytoplasm]. r_1357_8_complex_formation, no gene assigned.
- KLMA_80122_folding [vacuolar membrane] -> r 1358 3 complex [cytoplasm]. r_1358_3_complex_formation, no gene assigned.
- KLMA_80122_folding [vacuolar membrane] -> r 1361 7 complex [cytoplasm]. r_1361_7_complex_formation, no gene assigned.
- KLMA_80122_folding [vacuolar membrane] -> r 1362 5 complex [cytoplasm]. r_1362_5_complex_formation, no gene assigned.
- KLMA_80122_folding [vacuolar membrane] -> r 1363 8 complex [cytoplasm]. r_1363_8_complex_formation, no gene assigned.
- KLMA_80122_folding [vacuolar membrane] -> r 1364 7 complex [cytoplasm]. r_1364_7_complex_formation, no gene assigned.
- KLMA_80122_folding [vacuolar membrane] -> r 1365 7 complex [cytoplasm]. r_1365_7_complex_formation, no gene assigned.
- KLMA_80122_folding [vacuolar membrane] -> r 1367 8 complex [cytoplasm]. r_1367_8_complex_formation, no gene assigned.
- KLMA_80122_folding [vacuolar membrane] -> r 1368 5 complex [cytoplasm]. r_1368_5_complex_formation, no gene assigned.
- KLMA_80122_folding [vacuolar membrane] -> r 1369 7 complex [cytoplasm]. r_1369_7_complex_formation, no gene assigned.
- KLMA_80122_folding [vacuolar membrane] -> r 1371 7 complex [cytoplasm]. r_1371_7_complex_formation, no gene assigned.
- KLMA_80122_folding [vacuolar membrane] -> r 1373 7 complex [cytoplasm]. r_1373_7_complex_formation, no gene assigned.
- KLMA_80122_folding [vacuolar membrane] -> r 1374 7 complex [cytoplasm]. r_1374_7_complex_formation, no gene assigned.
- KLMA_80122_folding [vacuolar membrane] -> r 1375 7 complex [cytoplasm]. r_1375_7_complex_formation, no gene assigned.
- KLMA_80122_folding [vacuolar membrane] -> r 1376 7 complex [cytoplasm]. r_1376_7_complex_formation, no gene assigned.
- KLMA_80122_folding [vacuolar membrane] -> r 1377 8 complex [cytoplasm]. r_1377_8_complex_formation, no gene assigned.
- KLMA_80122_folding [vacuolar membrane] -> r 1378 8 complex [cytoplasm]. r_1378_8_complex_formation, no gene assigned.
- KLMA_80122_folding [vacuolar membrane] -> r 1379 7 complex [cytoplasm]. r_1379_7_complex_formation, no gene assigned.
- KLMA_80122_folding [vacuolar membrane] -> r 1401 7 complex [cytoplasm]. r_1401_7_complex_formation, no gene assigned.
- KLMA_80122_folding [vacuolar membrane] -> r 1402 7 complex [cytoplasm]. r_1402_7_complex_formation, no gene assigned.
- KLMA_80122_folding [vacuolar membrane] -> r 1403 7 complex [cytoplasm]. r_1403_7_complex_formation, no gene assigned.
- KLMA_80122_folding [vacuolar membrane] -> r 1559 7 complex [cytoplasm]. r_1559_7_complex_formation, no gene assigned.
- KLMA_80122_folding [vacuolar membrane] -> r 1560 7 complex [cytoplasm]. r_1560_7_complex_formation, no gene assigned.
- H2O [cytoplasm] + KLMA 80123 translocate 3 [cytoplasm] -> KLMA_80123 [endoplasmic reticulum] + KLMA_80123_sp [endoplasmic reticulum]. KLMA_80123 Signal peptidase, no gene assigned.
- Glucose(3)Mannose(9)GlucoseNAc(2)-PP-dolichol [endoplasmic reticulum] + KLMA_80123 [endoplasmic reticulum] -> dolichyl phosphate[endoplasmic reticulum] + KLMA_80123_G3M9 [endoplasmic reticulum]. KLMA_80123_ERNG_NG_OSTC_complex ER N-glycosylation, no gene assigned.
- KLMA_80123_sp [endoplasmic reticulum] -> KLMA 80123 sp [cytoplasm]. KLMA_80123_export sp to cytosol, no gene assigned.
- 8 Ubiquitin for Transfer [cytoplasm] + KLMA_80123_M9_misf_G5 [endoplasmic reticulum] -> 8 Ubiquitin [cytoplasm] + KLMA 80123 M9 misf G6 [cytoplasm]. KLMA_80123_M9_Survaliancecplx formation of misfoled protein_Yos9p_Hrd1p_Hrd3p, no gene assigned.
- KLMA 80123 M9 misf G6 [cytoplasm] -> 2 N-acetyl-alpha-D-glucosamine 1-phosphate [cytoplasm] + 7 D-mannose [endoplasmic reticulum] + KLMA 80123 misfolding [cytoplasm]. KLMA 80123 M9 ERAD sec Dsk2p Rad23p Png1p Uba1p complex, no gene assigned.
- H2O [cytoplasm] + GTP [cytoplasm] + KLMA 80123 M8 GNG G4 mature[Golgi] [Golgi] -> H+ [cytoplasm] + phosphate [cytoplasm] + GDP [cytoplasm] + KLMA_80123_folding [cell envelope]. KLMA 80123 M8 GNG G4 mature LDSV Arf1p Sec3p Sec5p Sec6p Sec8p Sec10p Sec15p Exo70p Exo84p Sec4p Chc1p Clc1p, no gene assigned.
- KLMA_80123_folding [cell envelope] -> r 0402 2 complex [cytoplasm]. r_0402_2_complex_formation, no gene assigned.
- KLMA 80130 peptide [cytoplasm] -> KLMA 80130 peptide [mitochondrion]. Importing KLMA_80130 into m, no gene assigned.
- KLMA 80130 subunit [mitochondrion] -> KLMA 80130 subunit [cytoplasm]. export KLMA_80130 subunit from m, no gene assigned.
- KLMA 80139 peptide [cytoplasm] -> KLMA 80139 peptide [mitochondrion]. Importing KLMA_80139 into m, no gene assigned.
- KLMA 80139 subunit [mitochondrion] -> KLMA 80139 subunit [cytoplasm]. export KLMA_80139 subunit from m, no gene assigned.
- H2O [cytoplasm] + KLMA 80151 translocate 3 [cytoplasm] -> KLMA_80151 [endoplasmic reticulum] + KLMA_80151_sp [endoplasmic reticulum]. KLMA_80151 Signal peptidase, no gene assigned.
- 3 Glucose(3)Mannose(9)GlucoseNAc(2)-PP-dolichol [endoplasmic reticulum] + KLMA_80151 [endoplasmic reticulum] -> 3 dolichyl phosphate[endoplasmic reticulum] + KLMA_80151_G3M9 [endoplasmic reticulum]. KLMA_80151_ERNG_NG_OSTC_complex ER N-glycosylation, no gene assigned.
- KLMA_80151_sp [endoplasmic reticulum] -> KLMA 80151 sp [cytoplasm]. KLMA_80151_export sp to cytosol, no gene assigned.
- 8 Ubiquitin for Transfer [cytoplasm] + KLMA_80151_M9_misf_G5 [endoplasmic reticulum] -> 8 Ubiquitin [cytoplasm] + KLMA 80151 M9 misf G6 [cytoplasm]. KLMA_80151_M9_Survaliancecplx formation of misfoled protein_Yos9p_Hrd1p_Hrd3p, no gene assigned.
- KLMA 80151 M9 misf G6 [cytoplasm] -> 6 N-acetyl-alpha-D-glucosamine 1-phosphate [cytoplasm] + 21 D-mannose [endoplasmic reticulum] + KLMA 80151 misfolding [cytoplasm]. KLMA 80151 M9 ERAD sec Dsk2p Rad23p Png1p Uba1p complex, no gene assigned.
- 2 H2O [cytoplasm] + 2 GTP [cytoplasm] + KLMA 80151 M8 GNG G4 mature[Golgi] [Golgi] -> 2 H+ [cytoplasm] + 2 phosphate [cytoplasm] + 2 GDP [cytoplasm] + KLMA 80151 M8 GNG G4 mature COPI G1 [cytoplasm]. KLMA 80151 M8 GNG G4 mature GLER COPI formation Arf1p Gea1p Gea2p Rer1p Erd2p Cop1p Sec26p Sec27p Sec21p Ret2p Sec28p Ret3p, no gene assigned.
- KLMA 80151 M8 GNG G4 mature COPI G1 [cytoplasm] -> KLMA_80151_mature [endoplasmic reticulum]. KLMA 80151 M8 GNG G4 mature GLER COPI uncoating and fission Rer1p Ret2p Cop1p Sec27p Sec21p Bet1p, no gene assigned.
- KLMA_80151_mature [endoplasmic reticulum] -> KLMA_80151_folding [endoplasmic reticulum membrane]. KLMA_80151_M8_GNG_G4_mature_GLER3_final demand, no gene assigned.
- KLMA_80151_folding [endoplasmic reticulum membrane] -> r 0883 fwd complex [cytoplasm]. r_0883_fwd_complex_formation, no gene assigned.
- KLMA_80151_folding [endoplasmic reticulum membrane] -> r 0883 rvs complex [cytoplasm]. r_0883_rvs_complex_formation, no gene assigned.
- KLMA_80151_folding [endoplasmic reticulum membrane] -> r 0884 fwd complex [cytoplasm]. r_0884_fwd_complex_formation, no gene assigned.
- KLMA_80151_folding [endoplasmic reticulum membrane] -> r 0884 rvs complex [cytoplasm]. r_0884_rvs_complex_formation, no gene assigned.
- KLMA 80159 peptide [cytoplasm] -> KLMA 80159 peptide [mitochondrion]. Importing KLMA_80159 into m, no gene assigned.
- KLMA 80159 subunit [mitochondrion] -> KLMA 80159 subunit [cytoplasm]. export KLMA_80159 subunit from m, no gene assigned.
- 14 ATP [cytoplasm] + 14 H2O [cytoplasm] + KLMA 80174 translocate 3 [cytoplasm] -> 14 H+ [cytoplasm] + 14 ADP [cytoplasm] + 14 phosphate [cytoplasm] + KLMA_80174 [endoplasmic reticulum]. KLMA_80174_Post_translation_PSTA_sec_BIP_NEFS_complex, no gene assigned.
- 8 Ubiquitin for Transfer [cytoplasm] + KLMA_80174_misf_G5 [endoplasmic reticulum] -> 8 Ubiquitin [cytoplasm] + KLMA 80174 misf G6 [cytoplasm]. KLMA_80174_Survaliancecplx formation of misfoled protein_Yos9p_Hrd1p_Hrd3p, no gene assigned.
- H2O [cytoplasm] + GTP [cytoplasm] + KLMA 80174 mature[Golgi] [Golgi] -> H+ [cytoplasm] + phosphate [cytoplasm] + GDP [cytoplasm] + KLMA_80174_folding [cell envelope]. KLMA 80174 mature LDSV Arf1p Sec3p Sec5p Sec6p Sec8p Sec10p Sec15p Exo70p Exo84p Sec4p Chc1p Clc1p, no gene assigned.
- KLMA_80174_folding [cell envelope] -> r 1415 1 fwd complex [cytoplasm]. r_1415_1_fwd_complex_formation, no gene assigned.
- KLMA_80174_folding [cell envelope] -> r 1415 1 rvs complex [cytoplasm]. r_1415_1_rvs_complex_formation, no gene assigned.
- KLMA_80174_folding [cell envelope] -> r 1425 2 fwd complex [cytoplasm]. r_1425_2_fwd_complex_formation, no gene assigned.
- KLMA_80174_folding [cell envelope] -> r 1425 2 rvs complex [cytoplasm]. r_1425_2_rvs_complex_formation, no gene assigned.
- KLMA_80174_folding [cell envelope] -> r 1435 1 fwd complex [cytoplasm]. r_1435_1_fwd_complex_formation, no gene assigned.
- KLMA_80174_folding [cell envelope] -> r 1435 1 rvs complex [cytoplasm]. r_1435_1_rvs_complex_formation, no gene assigned.
- KLMA_80174_folding [cell envelope] -> r 1436 1 fwd complex [cytoplasm]. r_1436_1_fwd_complex_formation, no gene assigned.
- KLMA_80174_folding [cell envelope] -> r 1436 1 rvs complex [cytoplasm]. r_1436_1_rvs_complex_formation, no gene assigned.
- KLMA_80174_folding [cell envelope] -> r 1441 1 fwd complex [cytoplasm]. r_1441_1_fwd_complex_formation, no gene assigned.
- KLMA_80174_folding [cell envelope] -> r 1441 1 rvs complex [cytoplasm]. r_1441_1_rvs_complex_formation, no gene assigned.
- KLMA_80174_folding [cell envelope] -> r 1451 1 fwd complex [cytoplasm]. r_1451_1_fwd_complex_formation, no gene assigned.
- KLMA_80174_folding [cell envelope] -> r 1451 1 rvs complex [cytoplasm]. r_1451_1_rvs_complex_formation, no gene assigned.
- KLMA_80174_folding [cell envelope] -> r 1452 2 fwd complex [cytoplasm]. r_1452_2_fwd_complex_formation, no gene assigned.
- KLMA_80174_folding [cell envelope] -> r 1452 2 rvs complex [cytoplasm]. r_1452_2_rvs_complex_formation, no gene assigned.
- KLMA_80174_folding [cell envelope] -> r 1453 1 fwd complex [cytoplasm]. r_1453_1_fwd_complex_formation, no gene assigned.
- KLMA_80174_folding [cell envelope] -> r 1453 1 rvs complex [cytoplasm]. r_1453_1_rvs_complex_formation, no gene assigned.
- KLMA_80174_folding [cell envelope] -> r 1454 1 fwd complex [cytoplasm]. r_1454_1_fwd_complex_formation, no gene assigned.
- KLMA_80174_folding [cell envelope] -> r 1454 1 rvs complex [cytoplasm]. r_1454_1_rvs_complex_formation, no gene assigned.
- KLMA_80174_folding [cell envelope] -> r 1455 2 fwd complex [cytoplasm]. r_1455_2_fwd_complex_formation, no gene assigned.
- KLMA_80174_folding [cell envelope] -> r 1455 2 rvs complex [cytoplasm]. r_1455_2_rvs_complex_formation, no gene assigned.
- KLMA_80174_folding [cell envelope] -> r 1456 1 fwd complex [cytoplasm]. r_1456_1_fwd_complex_formation, no gene assigned.
- KLMA_80174_folding [cell envelope] -> r 1456 1 rvs complex [cytoplasm]. r_1456_1_rvs_complex_formation, no gene assigned.
- KLMA_80174_folding [cell envelope] -> r 1457 2 fwd complex [cytoplasm]. r_1457_2_fwd_complex_formation, no gene assigned.
- KLMA_80174_folding [cell envelope] -> r 1457 2 rvs complex [cytoplasm]. r_1457_2_rvs_complex_formation, no gene assigned.
- KLMA_80174_folding [cell envelope] -> r 1458 1 fwd complex [cytoplasm]. r_1458_1_fwd_complex_formation, no gene assigned.
- KLMA_80174_folding [cell envelope] -> r 1458 1 rvs complex [cytoplasm]. r_1458_1_rvs_complex_formation, no gene assigned.
- KLMA_80174_folding [cell envelope] -> r 1459 1 fwd complex [cytoplasm]. r_1459_1_fwd_complex_formation, no gene assigned.
- KLMA_80174_folding [cell envelope] -> r 1459 1 rvs complex [cytoplasm]. r_1459_1_rvs_complex_formation, no gene assigned.
- KLMA_80174_folding [cell envelope] -> r 1460 2 fwd complex [cytoplasm]. r_1460_2_fwd_complex_formation, no gene assigned.
- KLMA_80174_folding [cell envelope] -> r 1460 2 rvs complex [cytoplasm]. r_1460_2_rvs_complex_formation, no gene assigned.
- KLMA_80174_folding [cell envelope] -> r 1461 1 fwd complex [cytoplasm]. r_1461_1_fwd_complex_formation, no gene assigned.
- KLMA_80174_folding [cell envelope] -> r 1461 1 rvs complex [cytoplasm]. r_1461_1_rvs_complex_formation, no gene assigned.
- KLMA_80174_folding [cell envelope] -> r 1464 2 fwd complex [cytoplasm]. r_1464_2_fwd_complex_formation, no gene assigned.
- KLMA_80174_folding [cell envelope] -> r 1464 2 rvs complex [cytoplasm]. r_1464_2_rvs_complex_formation, no gene assigned.
- KLMA_80174_folding [cell envelope] -> r 1465 1 fwd complex [cytoplasm]. r_1465_1_fwd_complex_formation, no gene assigned.
- KLMA_80174_folding [cell envelope] -> r 1465 1 rvs complex [cytoplasm]. r_1465_1_rvs_complex_formation, no gene assigned.
- KLMA_80174_folding [cell envelope] -> r 1467 2 fwd complex [cytoplasm]. r_1467_2_fwd_complex_formation, no gene assigned.
- KLMA_80174_folding [cell envelope] -> r 1467 2 rvs complex [cytoplasm]. r_1467_2_rvs_complex_formation, no gene assigned.
- KLMA_80174_folding [cell envelope] -> r 1468 1 fwd complex [cytoplasm]. r_1468_1_fwd_complex_formation, no gene assigned.
- KLMA_80174_folding [cell envelope] -> r 1468 1 rvs complex [cytoplasm]. r_1468_1_rvs_complex_formation, no gene assigned.
- KLMA_80174_folding [cell envelope] -> r 1469 1 fwd complex [cytoplasm]. r_1469_1_fwd_complex_formation, no gene assigned.
- KLMA_80174_folding [cell envelope] -> r 1469 1 rvs complex [cytoplasm]. r_1469_1_rvs_complex_formation, no gene assigned.
- KLMA_80174_folding [cell envelope] -> r 1471 1 fwd complex [cytoplasm]. r_1471_1_fwd_complex_formation, no gene assigned.
- KLMA_80174_folding [cell envelope] -> r 1471 1 rvs complex [cytoplasm]. r_1471_1_rvs_complex_formation, no gene assigned.
- KLMA_80174_folding [cell envelope] -> r 1472 1 fwd complex [cytoplasm]. r_1472_1_fwd_complex_formation, no gene assigned.
- KLMA_80174_folding [cell envelope] -> r 1472 1 rvs complex [cytoplasm]. r_1472_1_rvs_complex_formation, no gene assigned.
- KLMA_80174_folding [cell envelope] -> r 1473 1 fwd complex [cytoplasm]. r_1473_1_fwd_complex_formation, no gene assigned.
- KLMA_80174_folding [cell envelope] -> r 1473 1 rvs complex [cytoplasm]. r_1473_1_rvs_complex_formation, no gene assigned.
- KLMA_80174_folding [cell envelope] -> r 1474 1 fwd complex [cytoplasm]. r_1474_1_fwd_complex_formation, no gene assigned.
- KLMA_80174_folding [cell envelope] -> r 1474 1 rvs complex [cytoplasm]. r_1474_1_rvs_complex_formation, no gene assigned.
- 13 ATP [cytoplasm] + 13 H2O [cytoplasm] + KLMA 80179 translocate 3 [cytoplasm] -> 13 H+ [cytoplasm] + 13 ADP [cytoplasm] + 13 phosphate [cytoplasm] + KLMA_80179 [endoplasmic reticulum]. KLMA_80179_Post_translation_PSTA_sec_BIP_NEFS_complex, no gene assigned.
- 8 Ubiquitin for Transfer [cytoplasm] + KLMA_80179_misf_G5 [endoplasmic reticulum] -> 8 Ubiquitin [cytoplasm] + KLMA 80179 misf G6 [cytoplasm]. KLMA_80179_Survaliancecplx formation of misfoled protein_Yos9p_Hrd1p_Hrd3p, no gene assigned.
- H2O [cytoplasm] + GTP [cytoplasm] + KLMA 80179 mature[Golgi] [Golgi] -> H+ [cytoplasm] + phosphate [cytoplasm] + GDP [cytoplasm] + KLMA_80179_folding [cell envelope]. KLMA 80179 mature LDSV Arf1p Sec3p Sec5p Sec6p Sec8p Sec10p Sec15p Exo70p Exo84p Sec4p Chc1p Clc1p, no gene assigned.
- KLMA_80179_folding [cell envelope] -> r 1703 5 complex [cytoplasm]. r_1703_5_complex_formation, no gene assigned.
- H2O [cytoplasm] + KLMA 80185 translocate 3 [cytoplasm] -> KLMA_80185 [endoplasmic reticulum] + KLMA_80185_sp [endoplasmic reticulum]. KLMA_80185 Signal peptidase, no gene assigned.
- KLMA_80185_sp [endoplasmic reticulum] -> KLMA 80185 sp [cytoplasm]. KLMA_80185_export sp to cytosol, no gene assigned.
- 8 Ubiquitin for Transfer [cytoplasm] + KLMA_80185_misf_G5 [endoplasmic reticulum] -> 8 Ubiquitin [cytoplasm] + KLMA 80185 misf G6 [cytoplasm]. KLMA_80185_Survaliancecplx formation of misfoled protein_Yos9p_Hrd1p_Hrd3p, no gene assigned.
- H2O [cytoplasm] + GTP [cytoplasm] + KLMA 80185 mature[Golgi] [Golgi] -> H+ [cytoplasm] + phosphate [cytoplasm] + GDP [cytoplasm] + KLMA_80185_mature [cell envelope]. KLMA 80185 mature HDSVI Arf1p Pep12p Swa2p Chc1p Clc1p Apl4p Apl2p Apm1p Aps1p, no gene assigned.
- H2O [cytoplasm] + GTP [cytoplasm] + KLMA_80185_mature [cell envelope] -> H+ [cytoplasm] + phosphate [cytoplasm] + GDP [cytoplasm] + KLMA 80185 folding [extracellular]. KLMA 80185 mature HDSVII Vps1p Chc1p Clc1p, no gene assigned.
- KLMA 80185 folding [extracellular] -> r 0111 1 complex [cytoplasm]. r_0111_1_complex_formation, no gene assigned.
- H2O [cytoplasm] + KLMA 80197 translocate 3 [cytoplasm] -> KLMA_80197 [endoplasmic reticulum] + KLMA_80197_sp [endoplasmic reticulum]. KLMA_80197 Signal peptidase, no gene assigned.
- 9 Glucose(3)Mannose(9)GlucoseNAc(2)-PP-dolichol [endoplasmic reticulum] + KLMA_80197 [endoplasmic reticulum] -> 9 dolichyl phosphate[endoplasmic reticulum] + KLMA_80197_G3M9 [endoplasmic reticulum]. KLMA_80197_ERNG_NG_OSTC_complex ER N-glycosylation, no gene assigned.
- KLMA_80197_sp [endoplasmic reticulum] -> KLMA 80197 sp [cytoplasm]. KLMA_80197_export sp to cytosol, no gene assigned.
- 8 Ubiquitin for Transfer [cytoplasm] + KLMA_80197_M9_misf_G5 [endoplasmic reticulum] -> 8 Ubiquitin [cytoplasm] + KLMA 80197 M9 misf G6 [cytoplasm]. KLMA_80197_M9_Survaliancecplx formation of misfoled protein_Yos9p_Hrd1p_Hrd3p, no gene assigned.
- KLMA 80197 M9 misf G6 [cytoplasm] -> 18 N-acetyl-alpha-D-glucosamine 1-phosphate [cytoplasm] + 63 D-mannose [endoplasmic reticulum] + KLMA 80197 misfolding [cytoplasm]. KLMA 80197 M9 ERAD sec Dsk2p Rad23p Png1p Uba1p complex, no gene assigned.
- H2O [cytoplasm] + GTP [cytoplasm] + KLMA 80197 M8 GNG G4 mature[Golgi] [Golgi] -> H+ [cytoplasm] + phosphate [cytoplasm] + GDP [cytoplasm] + KLMA_80197_folding [cell envelope]. KLMA 80197 M8 GNG G4 mature LDSV Arf1p Sec3p Sec5p Sec6p Sec8p Sec10p Sec15p Exo70p Exo84p Sec4p Chc1p Clc1p, no gene assigned.
- KLMA_80197_folding [cell envelope] -> r 0112 3 fwd complex [cytoplasm]. r_0112_3_fwd_complex_formation, no gene assigned.
- KLMA_80197_folding [cell envelope] -> r 0112 3 rvs complex [cytoplasm]. r_0112_3_rvs_complex_formation, no gene assigned.
- H2O [cytoplasm] + KLMA 80204 translocate 3 [cytoplasm] -> KLMA_80204 [endoplasmic reticulum] + KLMA_80204_sp [endoplasmic reticulum]. KLMA_80204 Signal peptidase, no gene assigned.

Subsystem: Transport